Murein Biosynthesis in an organism or community that the file does not name
Subsystem of SRR9220487.asm1 (Gibbons-Lab/2021_microbiome_course_data), a genome-scale metabolic model of an organism or community that the file does not name. It holds 15 reactions and 19 genes.
The model file names no subsystems; reactions are grouped by the subsystem or pathway that their identifiers have in BiGG, VMH, KEGG or MetaCyc, so a group may be only a fragment of its pathway.

1. Murein polymerizing transglycosylase
   2 Undecaprenyl-diphospho-N-acetylmuramoyl-(N-acetylglucosamine)-L-ala-D-glu-meso-2,6-diaminopimeloyl-D-ala-D-ala [cytosol] → 2 H+ [cytosol] + Two linked disacharide pentapeptide murein units (uncrosslinked, middle of chain) [periplasm] + 2 Undecaprenyl diphosphate [cytosol]
   Genes: k141_114_10 or k141_122_112 or k141_51_55 or k141_53_93 or (k141_114_10 and k141_13_83) or (k141_122_112 and k141_13_83) or (k141_13_83 and k141_53_93) or (k141_114_10 and k141_13_83 and k141_51_50) or (k141_122_112 and k141_13_83 and k141_51_50) or (k141_13_83 and k141_33_235 and k141_51_50) or (k141_13_83 and k141_51_50 and k141_53_93)

2. Murein crosslinking transpeptidase 1A:(A2pm->D-ala) (periplasm)
   Two linked disacharide pentapeptide murein units (uncrosslinked, middle of chain) → D-Alanine + Two disacharide linked murein units, pentapeptide crosslinked tetrapeptide (A2pm->D-ala) (middle of chain)  (periplasm)
   Genes: k141_114_10 or k141_137_77 or k141_51_55 or k141_53_93 or (k141_114_10 and k141_137_77 and k141_51_55) or (k141_137_77 and k141_51_55 and k141_53_93)

3. Murein D,D-carboxypeptidase (murein5px4p) (periplasm), EC 3.4.16.4
   H2O + Two disacharide linked murein units, pentapeptide crosslinked tetrapeptide (A2pm->D-ala) (middle of chain) → D-Alanine + Two disacharide linked murein units, tetrapeptide corsslinked tetrapeptide (A2pm->D-ala) (middle of chain)  (periplasm)
   Genes: k141_119_18 or k141_122_26 or k141_137_74 or k141_32_110 or k141_33_209 or k141_99_137

4. Murein L,D-carboxypeptidase (murein5px4p) (periplasm), EC 3.4.17.13
   H2O + Two disacharide linked murein units, pentapeptide crosslinked tetrapeptide (A2pm->D-ala) (middle of chain) → D-Alanyl-D-alanine + Two disacharide linked murein units, tripeptide crosslinked tetrapeptide (A2pm->D-ala) (middle of chain)  (periplasm)
   Genes: k141_13_40 or k141_32_81 or k141_91_38 or k141_99_162 or k141_99_9

5. Murein crosslinking transpeptidase 1B:(A2pm->A2pm) (periplasm)
   Two linked disacharide pentapeptide murein units (uncrosslinked, middle of chain) → D-Alanyl-D-alanine + Two disacharide linked murein units, pentapeptide corsslinked tripeptide (A2pm->A2pm) (middle of chain)  (periplasm)
   Genes: k141_114_10 or k141_137_77 or k141_53_93 or k141_91_38 or k141_99_9

6. Murein L,D-carboxypeptidase (murein5px3p) (periplasm), EC 3.4.17.13
   H2O + Two disacharide linked murein units, pentapeptide corsslinked tripeptide (A2pm->A2pm) (middle of chain) → D-Alanyl-D-alanine + Two disacharide linked murein units, tripeptide crosslinked tripeptide (A2pm->A2pm) (middle of chain)  (periplasm)
   Genes: k141_13_40 or k141_32_81 or k141_91_38 or k141_99_162 or k141_99_9

7. Murein D,D-carboxypeptidase (murein5p5p) (periplasm), EC 3.4.16.4
   H2O + Two linked disacharide pentapeptide murein units (uncrosslinked, middle of chain) → D-Alanine + Two linked disacharide pentapeptide and tetrapeptide murein units (uncrosslinked, middle of chain)  (periplasm)
   Genes: k141_119_18 or k141_122_26 or k141_137_74 or k141_32_110 or k141_33_209 or k141_99_137

8. Murein D,D-carboxypeptidase (murein5p4p) (periplasm), EC 3.4.16.4
   H2O + Two linked disacharide pentapeptide and tetrapeptide murein units (uncrosslinked, middle of chain) → D-Alanine + Two linked disacharide tetrapeptide murein units (uncrosslinked, middle of chain)  (periplasm)
   Genes: k141_119_18 or k141_122_26 or k141_137_74 or k141_32_110 or k141_33_209 or k141_99_137

9. Murein L,D-carboxypeptidase (murein4p4p) (periplasm), EC 3.4.17.13
   H2O + Two linked disacharide tetrapeptide murein units (uncrosslinked, middle of chain) → D-Alanine + Two linked disacharide tetrapeptide and tripeptide murein units (uncrosslinked, middle of chain)  (periplasm)
   Genes: k141_13_40 or k141_32_81 or k141_91_38 or k141_99_162 or k141_99_9

10. Murein L,D-carboxypeptidase (murein4p3p) (periplasm), EC 3.4.17.13
   H2O + Two linked disacharide tetrapeptide and tripeptide murein units (uncrosslinked, middle of chain) → D-Alanine + Two linked disacharide tripeptide murein units (uncrosslinked, middle of chain)  (periplasm)
   Genes: k141_13_40 or k141_32_81 or k141_91_38 or k141_99_162 or k141_99_9

11. Murein L,D-carboxypeptidase (murein5p5p) (periplasm), EC 3.4.17.13
   H2O + Two linked disacharide pentapeptide murein units (uncrosslinked, middle of chain) → D-Alanyl-D-alanine + Two linked disacharide pentapeptide and tripeptide murein units (uncrosslinked, middle of chain)  (periplasm)
   Genes: k141_13_40 or k141_32_81 or k141_91_38 or k141_99_162 or k141_99_9

12. Murein D,D-carboxypeptidase (murein5p3p) (periplasm), EC 3.4.16.4
   H2O + Two linked disacharide pentapeptide and tripeptide murein units (uncrosslinked, middle of chain) → D-Alanine + Two linked disacharide tetrapeptide and tripeptide murein units (uncrosslinked, middle of chain)  (periplasm)
   Genes: k141_119_18 or k141_122_26 or k141_137_74 or k141_32_110 or k141_33_209 or k141_99_137

13. Murein polymerizing transglycosylase 2 (three linked units)
   Two linked disacharide pentapeptide murein units (uncrosslinked, middle of chain) [periplasm] + Undecaprenyl-diphospho-N-acetylmuramoyl-(N-acetylglucosamine)-L-ala-D-glu-meso-2,6-diaminopimeloyl-D-ala-D-ala [cytosol] → H+ [cytosol] + Three linked disacharide pentapeptide murein units (uncrosslinked, middle of chain) [periplasm] + Undecaprenyl diphosphate [cytosol]
   Genes: k141_114_10 or k141_122_112 or k141_53_93 or (k141_114_10 and k141_13_83) or (k141_122_112 and k141_13_83) or (k141_13_83 and k141_53_93) or (k141_114_10 and k141_13_83 and k141_51_50) or (k141_122_112 and k141_13_83 and k141_51_50) or (k141_13_83 and k141_33_235 and k141_51_50) or (k141_13_83 and k141_51_50 and k141_53_93)

14. Murein crosslinking transpeptidase 1A:(A2pm->D-ala) (periplasm)
   Three linked disacharide pentapeptide murein units (uncrosslinked, middle of chain) → 2 D-Alanine + Three disacharide linked murein units (pentapeptide crosslinked tetrapeptide (A2pm->D-ala) tetrapeptide corsslinked tetrapeptide (A2pm->D-ala)) (middle of chain)  (periplasm)
   Genes: k141_114_10 or k141_137_77 or k141_51_55 or k141_53_93 or (k141_114_10 and k141_137_77 and k141_51_55) or (k141_137_77 and k141_51_55 and k141_53_93)

15. Murein D,D-carboxypeptidase (murein5px4px4p) (periplasm), EC 3.4.16.4
   H2O + Three disacharide linked murein units (pentapeptide crosslinked tetrapeptide (A2pm->D-ala) tetrapeptide corsslinked tetrapeptide (A2pm->D-ala)) (middle of chain) → D-Alanine + Three disacharide linked murein units (tetrapeptide crosslinked tetrapeptide (A2pm->D-ala) & tetrapeptide corsslinked tetrapeptide (A2pm->D-ala)) (middle of chain)  (periplasm)
   Genes: k141_119_18 or k141_122_26 or k141_137_74 or k141_32_110 or k141_33_209 or k141_99_137